One subsystem of AGORA2 Acinetobacter baumannii AB 515 8, a genome-scale metabolic model of Acinetobacter baumannii AB 515 8, version 2.01: 11 reactions and 18 genes.

reaction | equation | compartment | EC | gene rule | PMID
2-Oxo-2,5-dihydrofuran-5-acetate delta3-delat2-isomerase | Muconolactone ⇌ 5-Oxo-4,5-dihydrofuran-2-acetate | cytosol | 5.3.3.4 | B761_RS0110600 | -
3-oxoadipate enol-lactone hydrolase | 5-Oxo-4,5-dihydrofuran-2-acetate + H2O → 3-Oxoadipate + H+ | cytosol | 3.1.1.24 | B761_RS0106995 or B761_RS0110575 | -
protocatechuate 3,4-dioxygenase | Protocatechuate + O2 → 3-Carboxy-cis,cis-muconate + 2 H+ | cytosol | 1.13.11.3 | B761_RS0106975 or B761_RS0106980 | -
2-Carboxy-2,5-dihydro-5-oxofuran-2-acetate lyase (decyclizing) | 2-Carboxy-2,5-dihydro-5-oxofuran-2-acetate ⇌ 3-Carboxy-cis,cis-muconate + H+ | cytosol | 5.5.1.2 | B761_RS0107000 | -
3-oxoadipyl-CoA thiolase | CoA + 3-Oxoadipyl-CoA → Acetyl-CoA + Succinyl-CoA | cytosol | 2.3.1.174 | - | -
benzoate 1,2-dioxygenase | benzoate + H+ + NADH + O2 → cis-1,2-dihydroxycyclohexa-3,5-diene-1-carboxylate + NAD+ | cytosol | 1.14.12.10 | (B761_RS0107555 or B761_RS0103175) or (B761_RS0107560 or B761_RS0103170 or B761_RS0110525) | -
1,2-dihydrodihydroxybenzoate dehydrogenase | cis-1,2-dihydroxycyclohexa-3,5-diene-1-carboxylate + NAD+ → Catechol + CO2 + H+ + NADH | cytosol | 1.3.1.25 | B761_RS0107545 | -
catechol 1,2-dioxygenase | Catechol + O2 → cis,cis-Muconate + H+ | cytosol | 1.13.11.1 | B761_RS0110595 | -
muconate cycloisomerase | cis,cis-Muconate + H+ ⇌ mucolactone | cytosol | 5.5.1.1 | B761_RS0114020 or B761_RS0110605 | -
Benzoate 1,2-dioxygenase, NADP | benzoate + H+ + NADPH + O2 → cis-1,2-dihydroxycyclohexa-3,5-diene-1-carboxylate + NADP+ | cytosol | 1.14.12.10 | (B761_RS0103175 or B761_RS0107555) or (B761_RS0110525 or B761_RS0103170 or B761_RS0107560) | -
4-carboxymuconolactone decarboxylase | 2-Carboxy-2,5-dihydro-5-oxofuran-2-acetate + H+ → 5-Oxo-4,5-dihydrofuran-2-acetate + CO2 | cytosol | 4.1.1.44 | B761_RS0113460 or B761_RS0106985 or B761_RS0115540 | -

Subsystem: Benzoate degradation